One subsystem of Pseudomonas_E_iridis_S13_bc10_testmultiplegenomes (TheMEMOLab/SalmonMicrobialGenomeAtlas_SMGA), a genome-scale metabolic model of an organism or community that the file does not name: 10 reactions and 11 genes.
The model file names no subsystems; reactions are grouped by the subsystem or pathway that their identifiers have in BiGG, VMH, KEGG or MetaCyc, so a group may be only a fragment of its pathway.

reaction | equation | compartment | EC | gene rule | PMID
acetyl CoA glyoxylate C acetyltransferase thioester hydrolysing carboxymethyl forming | H2O + Glyoxylate + Acetyl-CoA → H+ + CoA + L-Malate | cytosol | 2.3.3.9, 4.1.3.2 | Pseudomonas_E_iridis_S13_bc10__testmultiplegenomes.RAST.CDS.5052 | -
S Malate NADP plus oxidoreductaseoxaloacetate decarboxylating | NADP+ + L-Malate → CO2 + Pyruvate + NADPH | cytosol | 1.1.1.40 | Pseudomonas_E_iridis_S13_bc10__testmultiplegenomes.RAST.CDS.4074 | -
ATP pyruvate water phosphotransferase | ATP + H2O + Pyruvate → 3 H+ + Phosphate + AMP + Phosphoenolpyruvate | cytosol | 2.7.9.2 | Pseudomonas_E_iridis_S13_bc10__testmultiplegenomes.RAST.CDS.2658 | -
phosphate oxaloacetate carboxy lyase adding phosphatephosphoenolpyruvate forming | H+ + Phosphate + Oxaloacetate ⇌ H2O + CO2 + Phosphoenolpyruvate | cytosol | 4.1.1.31 | Pseudomonas_E_iridis_S13_bc10__testmultiplegenomes.RAST.CDS.3371 | -
Lactate NAD plus oxidoreductase | NAD+ + D-Lactate ⇌ H+ + Pyruvate + NADH | cytosol | 1.1.1.28 | Pseudomonas_E_iridis_S13_bc10__testmultiplegenomes.RAST.CDS.261 | -
S Malate acceptor oxidoreductase | H+ + FAD + L-Malate ⇌ Oxaloacetate + FADH2 | cytosol | 1.1.5.4 | Pseudomonas_E_iridis_S13_bc10__testmultiplegenomes.RAST.CDS.5554 or Pseudomonas_E_iridis_S13_bc10__testmultiplegenomes.RAST.CDS.957 | -
S lactaldehyde NAD plus oxidoreductase | H2O + NAD+ + L-Lactaldehyde ⇌ 2 H+ + NADH + L-Lactate | cytosol | 1.2.1.-, 1.2.1.21, 1.2.1.22 | Pseudomonas_E_iridis_S13_bc10__testmultiplegenomes.RAST.CDS.3900 | -
S Lactoylglutathione hydrolase | H2O + lgt_S → H+ + Reduced glutathione + D-Lactate | cytosol | 3.1.2.6 | Pseudomonas_E_iridis_S13_bc10__testmultiplegenomes.RAST.CDS.2028 | -
S Lactoylglutathione methylglyoxal lyase isomerizing | lgt_S ⇌ Reduced glutathione + Methylglyoxal | cytosol | 4.4.1.5 | Pseudomonas_E_iridis_S13_bc10__testmultiplegenomes.RAST.CDS.1436 | -
Lactaldehyde NAD plus oxidoreductase | NAD+ + D-Lactaldehyde ⇌ H+ + NADH + Methylglyoxal | cytosol | 1.1.1.21, 1.1.1.78, 1.1.1.79 | Pseudomonas_E_iridis_S13_bc10__testmultiplegenomes.RAST.CDS.3515 or Pseudomonas_E_iridis_S13_bc10__testmultiplegenomes.RAST.CDS.3515 | -

Genes: Pseudomonas_E_iridis_S13_bc10__testmultiplegenomes.RAST.CDS.2658, Pseudomonas_E_iridis_S13_bc10__testmultiplegenomes.RAST.CDS.4074, Pseudomonas_E_iridis_S13_bc10__testmultiplegenomes.RAST.CDS.3371, Pseudomonas_E_iridis_S13_bc10__testmultiplegenomes.RAST.CDS.5052, Pseudomonas_E_iridis_S13_bc10__testmultiplegenomes.RAST.CDS.261, Pseudomonas_E_iridis_S13_bc10__testmultiplegenomes.RAST.CDS.5554, Pseudomonas_E_iridis_S13_bc10__testmultiplegenomes.RAST.CDS.957, Pseudomonas_E_iridis_S13_bc10__testmultiplegenomes.RAST.CDS.3900, Pseudomonas_E_iridis_S13_bc10__testmultiplegenomes.RAST.CDS.2028, Pseudomonas_E_iridis_S13_bc10__testmultiplegenomes.RAST.CDS.3515, Pseudomonas_E_iridis_S13_bc10__testmultiplegenomes.RAST.CDS.1436

Subsystem: Pyruvate metabolism